One subsystem of Gut microbiome atlas model msp_0999, a genome-scale metabolic model of Collinsella stercoris (metagenomic species pangenome msp_0999): 3 reactions.
The model file names no subsystems; reactions are grouped by the subsystem or pathway that their identifiers have in BiGG, VMH, KEGG or MetaCyc, so a group may be only a fragment of its pathway.

1. rxn07804, EC 1.-.-.-
   2 NADPH + 2 H+ + Trinitrotoluene => H2O + 2 NADP + 4-Hydroxylamino-2,6-dinitrotoluene  (cytosol)

2. rxn07807, EC 1.-.-.-
   2 NADH + 2 H+ + Trinitrotoluene => H2O + 2 NAD + 4-Hydroxylamino-2,6-dinitrotoluene  (cytosol)

3. rxn07832, EC 1.-.-.-
   2 NADH + 2 H+ + Trinitrotoluene <=> H2O + 2 NAD + 2-Hydroxylamino-4,6-dinitrotoluene  (cytosol)

Subsystem: Nitrotoluene degradation